Caprolactam degradation in Rhodobacter sphaeroides (strain ATCC 17025 / ATH 2.4.3)
Subsystem of Path2Models BMID000000142032, a genome-scale metabolic model of Rhodobacter sphaeroides (strain ATCC 17025 / ATH 2.4.3). It holds 3 reactions and 3 genes.
The model assigns no subsystems; reactions are grouped by the KEGG pathway of their KEGG reaction, so a group may be only a fragment of its pathway. Arrows are two-way because the pipeline did not curate directions.

reaction | equation | compartment | EC | gene rule | PMID
(S)-3-hydroxyacyl-CoA:NAD+ oxidoreductase | H(+) + NADH(2-) + 3-oxoadipyl-CoA(5-) <-> 3-hydroxyadipyl-CoA + NAD(+) | intracellular | 1.1.1.157, 1.1.1.35 | Rsph17025_2559 or Rsph17025_2296 | -
(3S)-3-hydroxyacyl-CoA hydro-lyase | H2O + 2,3-didehydroadipoyl-CoA <-> 3-hydroxyadipyl-CoA | intracellular | 4.2.1.17 | Rsph17025_2296 | -
R06943 | FAD + cis-3,4-dehydroadipyl-CoA <-> FADH2 + 2,3-didehydroadipoyl-CoA | intracellular | 1.3.99.- | Rsph17025_1548 | -

Genes: Rsph17025_2559, Rsph17025_2296, Rsph17025_1548